One carbon pool by folate in [Clostridium] symbiosum
Subsystem of 1512.0 (lanl/friendlyNets), a genome-scale metabolic model of [Clostridium] symbiosum. It holds 9 reactions and 9 genes.
The model file names no subsystems; reactions are grouped by the subsystem or pathway that their identifiers have in BiGG, VMH, KEGG or MetaCyc, so a group may be only a fragment of its pathway.

- 5-Methyltetrahydrofolate + NADP <-> 5-10-Methylenetetrahydrofolate + NADPH + H+ in the cytosol. 5-methyltetrahydrofolate:NADP+ oxidoreductase (EC 1.5.1.20), encoded by BDF25114.1.
- NADP + 5-10-Methylenetetrahydrofolate <-> 5-10-Methenyltetrahydrofolate + NADPH in the cytosol. 5,10-methylenetetrahydrofolate:NADP+ oxidoreductase (EC 1.5.1.5), encoded by BDF25889.1 or BDF22930.1.
- H2O + 5-10-Methenyltetrahydrofolate <-> H+ + 10-Formyltetrahydrofolate in the cytosol. 5,10-Methenyltetrahydrofolate 5-hydrolase(decyclizing) (EC 3.5.4.9), encoded by BDF25889.1 or BDF22930.1.
- NH3 + 5-10-Methenyltetrahydrofolate -> 5-Formiminotetrahydrofolate + 2 H+ in the cytosol. 5-Formiminotetrahydrofolate ammonia-lyase (cyclizing) (EC 4.3.1.4), encoded by BDF26645.1 or BDF22858.1.
- N-Formyl-GAR + 2 H+ + Tetrahydrofolate <-> GAR + H2O + 5-10-Methenyltetrahydrofolate in the cytosol. rxn03005 (EC 2.1.2.2), encoded by BDF23603.1.
- 5-Formyltetrahydrofolate + ATP -> ADP + Phosphate + 5-10-Methenyltetrahydrofolate in the cytosol. 5-Formyltetrahydrofolate cyclo-ligase (ADP-forming) (EC 6.3.3.2), encoded by BDF24233.1.
- Tetrahydrofolate + ATP + Formate -> ADP + Phosphate + 10-Formyltetrahydrofolate in the cytosol. Formate:tetrahydrofolate ligase (ADP-forming) (EC 6.3.4.3), encoded by BDF22859.1.
- NADP + Tetrahydrofolate <-> NADPH + H+ + Dihydrofolate in the cytosol. 5,6,7,8-Tetrahydrofolate:NADP+ oxidoreductase (EC 1.5.1.3), encoded by BDF24784.1.
- Dihydrofolate + NADP <-> Folate + NADPH + H+ in the cytosol. Dihydrofolate:NADP+ oxidoreductase (EC 1.5.1.3), encoded by BDF24784.1.